Pathway: Alanine, aspartate and glutamate metabolism - Prochlorococcus marinus subsp. marinus CCMP1375
KEGG pathway pma00250
Organism: Prochlorococcus marinus subsp. marinus CCMP1375 (Prokaryotes > Bacteria > Cyanobacteriota > Prochlorococcus)
The steps and any description are KEGG's general ones. This genome's genes are matched to them by orthology.
Class: Metabolism > Amino acid metabolism

[Reactions]
L-Glutamate => L-Glutamine. ATP + L-Glutamate + Ammonia <=> ADP + Orthophosphate + L-Glutamine (R00253, EC 6.3.1.2). Catalysed by glutamine synthetase: glnA (Pro_1038).
L-Glutamine => Ammonia + L-Glutamate. L-Glutamine + H2O <=> L-Glutamate + Ammonia (R00256, EC 3.5.1.2, 6.3.5.5). Catalysed by carbamoyl-phosphate synthase large subunit: carB (Pro_0897); carbamoyl-phosphate synthase small subunit: carA (Pro_0745); phosphoribosylformylglycinamidine synthase subunit PurQ / glutaminase: purL (Pro_0854).
L-Glutamine => Carbamoyl phosphate. 2 ATP + L-Glutamine + HCO3- + H2O <=> 2 ADP + Orthophosphate + L-Glutamate + Carbamoyl phosphate (R00575, EC 6.3.5.5). Catalysed by carbamoyl-phosphate synthase large subunit: carB; carbamoyl-phosphate synthase small subunit: carA.
L-Glutamine => D-Glucosamine 6-phosphate. L-Glutamine + D-Fructose 6-phosphate <=> L-Glutamate + D-Glucosamine 6-phosphate (R00768, EC 2.6.1.16). Catalysed by glutamine---fructose-6-phosphate transaminase (isomerizing): glmS (Pro_1766).
L-Glutamine => 5-Phosphoribosylamine. 5-Phosphoribosylamine + Diphosphate + L-Glutamate <=> L-Glutamine + 5-Phospho-alpha-D-ribose 1-diphosphate + H2O (R01072, EC 2.4.2.14). Catalysed by amidophosphoribosyltransferase: purF (Pro_0004).
Pyruvate => L-Alanine. L-Alanine + NAD+ + H2O <=> Pyruvate + Ammonia + NADH + H+ (R00396, EC 1.4.1.1). Catalysed by alanine dehydrogenase: ald (Pro_1600).
L-Alanine => Pyruvate. L-Alanine + Glyoxylate <=> Pyruvate + Glycine (R00369, EC 2.6.1.44). Catalysed by alanine-glyoxylate transaminase / serine-glyoxylate transaminase / serine-pyruvate transaminase: Pro_1037.
L-Aspartate <=> Oxaloacetate. L-Aspartate + 2-Oxoglutarate <=> Oxaloacetate + L-Glutamate (R00355, EC 2.6.1.1). Catalysed by aspartate aminotransferase: Pro_1018.
L-Aspartate => Oxaloacetate. L-Aspartate + H2O + Oxygen <=> Oxaloacetate + Ammonia + Hydrogen peroxide (R00357, EC 1.4.3.16). Catalysed by L-aspartate oxidase: nadB (Pro_0119).
L-Asparagine => L-Aspartate. L-Asparagine + H2O <=> L-Aspartate + Ammonia (R00485, EC 3.5.1.1). Catalysed by L-asparaginase: ansA (Pro_0893).
N-Acetyl-L-aspartate => L-Aspartate. N-Acetyl-L-aspartate + H2O <=> Acetate + L-Aspartate (R00488, EC 3.5.1.15). Catalysed by aspartoacylase: aspA (Pro_0251).
L-Aspartate <=> L-Asparagine. ATP + L-Aspartate + L-Glutamine + H2O <=> AMP + Diphosphate + L-Asparagine + L-Glutamate (R00578, EC 6.3.5.4). Catalysed by asparagine synthase (glutamine-hydrolysing): asnB (Pro_0058).
L-Aspartate => N6-(1,2-Dicarboxyethyl)-AMP. GTP + IMP + L-Aspartate <=> GDP + Orthophosphate + N6-(1,2-Dicarboxyethyl)-AMP (R01135, EC 6.3.4.4). Catalysed by adenylosuccinate synthase: purA (Pro_0506).
N6-(1,2-Dicarboxyethyl)-AMP => Fumarate. N6-(1,2-Dicarboxyethyl)-AMP <=> Fumarate + AMP (R01083, EC 4.3.2.2). Catalysed by adenylosuccinate lyase: purB (Pro_1619).
L-Aspartate => N-Carbamoyl-L-aspartate. Carbamoyl phosphate + L-Aspartate <=> Orthophosphate + N-Carbamoyl-L-aspartate (R01397, EC 2.1.3.2). Catalysed by aspartate carbamoyltransferase catalytic subunit: pyrB (Pro_0262).
L-Aspartate => N-(L-Arginino)succinate. ATP + L-Citrulline + L-Aspartate <=> AMP + Diphosphate + N-(L-Arginino)succinate (R01954, EC 6.3.4.5). Catalysed by argininosuccinate synthase: argG (Pro_1875).
N-(L-Arginino)succinate => Fumarate. N-(L-Arginino)succinate <=> Fumarate + L-Arginine (R01086, EC 4.3.2.1). Catalysed by argininosuccinate lyase: argH (Pro_0012).
